Pathway: Carbon metabolism - Salimicrobium sp. PL1-032A
KEGG pathway sapl01200
Organism: Salimicrobium sp. PL1-032A (Prokaryotes > Bacteria > Bacilli > Salimicrobium)
Derived from the reference map by orthology, which does not show that the pathway is active here.
Only part of this genome's gene assignments is listed here.
Class: Pathway map

Carbon metabolism is the most basic aspect of life. This map presents an overall view of central carbon metabolism, where the number of carbons is shown for each compound denoted by a circle, excluding a cofactor (CoA, CoM, THF, or THMPT) that is replaced by an asterisk. The map contains carbon utilization pathways of glycolysis (map00010), pentose phosphate pathway (map00030), and citrate cycle (map00020), and six known carbon fixation pathways (map00710 and map00720) as well as some pathways of methane metabolism (map00680). The six carbon fixation pathways are: (1) reductive pentose phosphate cycle (Calvin cycle) in plants and cyanobacteria that perform oxygenic photosynthesis, (2) reductive citrate cycle in photosynthetic green sulfur bacteria and some chemolithoautotrophs, (3) 3-hydroxypropionate bi-cycle in photosynthetic green nonsulfur bacteria, two variants of 4-hydroxybutyrate pathways in Crenarchaeota called (4) hydroxypropionate-hydroxybutyrate cycle and (5) dicarboxylate-hydroxybutyrate cycle, and (6) reductive acetyl-CoA pathway in methanogenic bacteria.

Glycolysis (Embden-Meyerhof pathway), glucose => pyruvate (module M00001, complete in this genome)
1. alpha-D-Glucose => alpha-D-Glucose 6-phosphate. ATP + alpha-D-Glucose <=> ADP + alpha-D-Glucose 6-phosphate (R01786, EC 2.7.1.2). Catalysed by glucokinase: U0355_03670, U0355_06450.
2. alpha-D-Glucose 6-phosphate <=> D-Fructose 6-phosphate. Reaction R13199.
3. D-Fructose 6-phosphate => D-Fructose 1,6-bisphosphate. ATP + D-Fructose 6-phosphate <=> ADP + D-Fructose 1,6-bisphosphate (R00756, EC 2.7.1.11). Catalysed by 6-phosphofructokinase 1: pfkA (U0355_05445).
4. D-Fructose 1,6-bisphosphate <=> Glycerone phosphate + D-Glyceraldehyde 3-phosphate. Reaction R01068.
5. Glycerone phosphate <=> D-Glyceraldehyde 3-phosphate. D-Glyceraldehyde 3-phosphate <=> Glycerone phosphate (R01015, EC 5.3.1.1). Catalysed by triosephosphate isomerase (TIM): tpiA (U0355_04495).
6. D-Glyceraldehyde 3-phosphate <=> 3-Phospho-D-glyceroyl phosphate. Reaction R01061 or R01063.
7. 3-Phospho-D-glyceroyl phosphate <=> 3-Phospho-D-glycerate. Reaction R01512.
8. 3-Phospho-D-glycerate <=> 2-Phospho-D-glycerate. 2-Phospho-D-glycerate <=> 3-Phospho-D-glycerate (R01518, EC 5.4.2.11, 5.4.2.12). Catalysed by 2,3-bisphosphoglycerate-dependent phosphoglycerate mutase: U0355_07240; 2,3-bisphosphoglycerate-independent phosphoglycerate mutase: gpmI (U0355_04500).
9. 2-Phospho-D-glycerate <=> Phosphoenolpyruvate. 2-Phospho-D-glycerate <=> Phosphoenolpyruvate + H2O (R00658, EC 4.2.1.11). Catalysed by enolase 1/2/3: eno (U0355_04505).
10. Phosphoenolpyruvate => Pyruvate. ATP + Pyruvate <=> ADP + Phosphoenolpyruvate (R00200, EC 2.7.1.40). Catalysed by pyruvate kinase: pyk (U0355_05450).

Pentose phosphate pathway, non-oxidative phase, fructose-6P => ribose-5P (module M00007, complete in this genome)
1. D-Fructose 6-phosphate + D-Glyceraldehyde 3-phosphate <=> D-Erythrose 4-phosphate + D-Xylulose 5-phosphate (R01067, EC 2.2.1.1). Catalysed by transketolase: tkt (U0355_07410).
2. D-Erythrose 4-phosphate + D-Fructose 6-phosphate <=> Sedoheptulose 7-phosphate + D-Glyceraldehyde 3-phosphate. Sedoheptulose 7-phosphate + D-Glyceraldehyde 3-phosphate <=> D-Erythrose 4-phosphate + D-Fructose 6-phosphate (R08575, EC 2.2.1.2). Catalysed by transaldolase: fsa (U0355_03040).
3. Sedoheptulose 7-phosphate + D-Glyceraldehyde 3-phosphate <=> D-Ribose 5-phosphate + D-Xylulose 5-phosphate (R01641, EC 2.2.1.1). Catalysed by transketolase: tkt.
4. D-Xylulose 5-phosphate <=> D-Ribulose 5-phosphate. D-Ribulose 5-phosphate <=> D-Xylulose 5-phosphate (R01529, EC 5.1.3.1). Catalysed by ribulose-phosphate 3-epimerase: rpe (U0355_07880).
5. D-Ribulose 5-phosphate <=> D-Ribose 5-phosphate. D-Ribose 5-phosphate <=> D-Ribulose 5-phosphate (R01056, EC 5.3.1.6). Catalysed by ribose 5-phosphate isomerase A: rpiA (U0355_02575).

Cysteine biosynthesis, serine => cysteine (module M00021, complete in this genome)
1. L-Serine => O-Acetyl-L-serine. L-Serine + Acetyl-CoA <=> O-Acetyl-L-serine + CoA (R00586, EC 2.3.1.30). Catalysed by serine O-acetyltransferase: cysE (U0355_00370).
2. O-Acetyl-L-serine + Hydrogen sulfide => L-Cysteine. O-Acetyl-L-serine + Hydrogen sulfide <=> L-Cysteine + Acetate (R00897, EC 2.5.1.47). Catalysed by cysteine synthase: cysK (U0355_00525), cysK (U0355_02505).

CAM (Crassulacean acid metabolism), dark (module M00168, complete in this genome)
1. Phosphoenolpyruvate + CO2 => Oxaloacetate. Orthophosphate + Oxaloacetate <=> H2O + Phosphoenolpyruvate + CO2 (R00345, EC 4.1.1.31). Catalysed by phosphoenolpyruvate carboxylase: ppc (U0355_12105).
2. Oxaloacetate <=> (S)-Malate. (S)-Malate + NAD+ <=> Oxaloacetate + NADH + H+ (R00342, EC 1.1.1.37). Catalysed by malate dehydrogenase: mdh (U0355_05470).

Pentose phosphate pathway (Pentose phosphate cycle) (module M00004, partly present)
1. beta-D-Glucose 6-phosphate => D-Glucono-1,5-lactone 6-phosphate. beta-D-Glucose 6-phosphate + NADP+ <=> D-Glucono-1,5-lactone 6-phosphate + NADPH + H+ (R02736, EC 1.1.1.363, 1.1.1.49). Catalysed by glucose-6-phosphate 1-dehydrogenase: zwf (U0355_09960). Alternatively: beta-D-Glucose 6-phosphate + NAD+ <=> D-Glucono-1,5-lactone 6-phosphate + NADH + H+ (R10907, EC 1.1.1.363). Catalysed by glucose-6-phosphate 1-dehydrogenase: zwf.
2. D-Glucono-1,5-lactone 6-phosphate => 6-Phospho-D-gluconate. Reaction R02035.
3. 6-Phospho-D-gluconate => D-Ribulose 5-phosphate. 6-Phospho-D-gluconate + NADP+ <=> D-Ribulose 5-phosphate + CO2 + NADPH + H+ (R01528, EC 1.1.1.44). Catalysed by 6-phosphogluconate dehydrogenase: gndA (U0355_08775). Alternatively: 6-Phospho-D-gluconate + NAD+ <=> D-Ribulose 5-phosphate + CO2 + NADH + H+ (R10221, EC 1.1.1.343). Catalysed by 6-phosphogluconate dehydrogenase: gndA.
4. D-Ribulose 5-phosphate <=> D-Xylulose 5-phosphate. Reaction R01529 (rpe), as in step 4 of module M00007.
5. From the product of step 3: D-Ribulose 5-phosphate <=> D-Ribose 5-phosphate. Reaction R01056 (rpiA), as in step 5 of module M00007.
6. D-Ribose 5-phosphate + D-Xylulose 5-phosphate <=> Sedoheptulose 7-phosphate + D-Glyceraldehyde 3-phosphate. Reaction R01641 (tkt), as in step 3 of module M00007.
7. Sedoheptulose 7-phosphate + D-Glyceraldehyde 3-phosphate <=> D-Erythrose 4-phosphate + D-Fructose 6-phosphate. Reaction R08575 (fsa), as in step 2 of module M00007.
8. D-Erythrose 4-phosphate + D-Xylulose 5-phosphate <=> D-Fructose 6-phosphate + D-Glyceraldehyde 3-phosphate. Reaction R01067 (tkt), as in step 1 of module M00007.
9. D-Fructose 6-phosphate <=> alpha-D-Glucose 6-phosphate. Reaction R13199.
10. alpha-D-Glucose 6-phosphate => beta-D-Glucose 6-phosphate. Reaction R02739.

Citrate cycle (TCA cycle, Krebs cycle) (module M00009, partly present)
1. Acetyl-CoA + Oxaloacetate <=> Citrate. Reaction R00351.
2. Citrate => Isocitrate. Citrate <=> cis-Aconitate + H2O (R01325, EC 4.2.1.3). Catalysed by aconitate hydratase A / 2-methylisocitrate dehydratase: acnA (U0355_07385). Then: Isocitrate <=> cis-Aconitate + H2O (R01900, EC 4.2.1.3). Catalysed by aconitate hydratase A / 2-methylisocitrate dehydratase: acnA. Alternatively: Citrate <=> Isocitrate (R01324, EC 4.2.1.3). Catalysed by aconitate hydratase A / 2-methylisocitrate dehydratase: acnA.
3. Isocitrate => 2-Oxoglutarate. Isocitrate + NADP+ <=> Oxalosuccinate + NADPH + H+ (R01899, EC 1.1.1.42). Catalysed by isocitrate dehydrogenase: icd (U0355_05465). Then: Oxalosuccinate <=> 2-Oxoglutarate + CO2 (R00268, EC 1.1.1.42). Catalysed by isocitrate dehydrogenase: icd. Alternatively: Isocitrate + NADP+ <=> 2-Oxoglutarate + CO2 + NADPH + H+ (R00267, EC 1.1.1.42). Catalysed by isocitrate dehydrogenase: icd.
4. 2-Oxoglutarate + Enzyme N6-(lipoyl)lysine => [Dihydrolipoyllysine-residue succinyltransferase] S-succinyldihydrolipoyllysine. Reaction R00621 then R03316 or R01700.
5. [Dihydrolipoyllysine-residue succinyltransferase] S-succinyldihydrolipoyllysine => Succinyl-CoA + Enzyme N6-(dihydrolipoyl)lysine. Succinyl-CoA + Enzyme N6-(dihydrolipoyl)lysine <=> CoA + [Dihydrolipoyllysine-residue succinyltransferase] S-succinyldihydrolipoyllysine (R02570, EC 2.3.1.61). Catalysed by 2-oxoglutarate dehydrogenase E2 component (dihydrolipoamide succinyltransferase): odhB (U0355_11515).
6. Enzyme N6-(dihydrolipoyl)lysine => Enzyme N6-(lipoyl)lysine. Enzyme N6-(dihydrolipoyl)lysine + NAD+ <=> Enzyme N6-(lipoyl)lysine + NADH + H+ (R07618, EC 1.8.1.4). Catalysed by dihydrolipoyl dehydrogenase: lpdA (U0355_06655), lpdA (U0355_08290).
7. Succinyl-CoA <=> Succinate. ATP + Succinate + CoA <=> ADP + Orthophosphate + Succinyl-CoA (R00405, EC 6.2.1.5). Catalysed by succinyl-CoA synthetase alpha subunit: sucD (U0355_07725); succinyl-CoA synthetase beta subunit: sucC (U0355_07730).
8. Succinate <=> Fumarate. Quinone + Succinate <=> Hydroquinone + Fumarate (R02164, EC 1.3.5.1). Catalysed by succinate dehydrogenase flavoprotein subunit: sdhA (U0355_05665); succinate dehydrogenase iron-sulfur subunit: sdhB (U0355_05670).
9. Fumarate <=> (S)-Malate. (S)-Malate <=> Fumarate + H2O (R01082, EC 4.2.1.2). Catalysed by fumarate hydratase, class II: fumC (U0355_11305).
10. (S)-Malate <=> Oxaloacetate. Reaction R00342 (mdh), as in step 2 of module M00168.

Glycine cleavage system (module M00621, partly present)
1. Glycine + Lipoylprotein => [Protein]-S8-aminomethyldihydrolipoyllysine + CO2. Reaction R03425.
2. [Protein]-S8-aminomethyldihydrolipoyllysine + Tetrahydrofolate <=> Dihydrolipoylprotein + 5,10-Methylenetetrahydrofolate + Ammonia (R04125, EC 2.1.2.10). Catalysed by glycine cleavage system T protein (aminomethyltransferase): gcvT (U0355_06505).
3. Dihydrolipoylprotein => Lipoylprotein. Dihydrolipoylprotein + NAD+ <=> Lipoylprotein + NADH + H+ (R03815, EC 1.8.1.4). Catalysed by dihydrolipoyl dehydrogenase: lpdA.
4. From the substrate of step 2: Glycine + Tetrahydrofolate => Ammonia + 5,10-Methylenetetrahydrofolate. Glycine + Tetrahydrofolate + NAD+ <=> 5,10-Methylenetetrahydrofolate + Ammonia + CO2 + NADH + H+ (R01221, EC 1.4.1.27). Catalysed by dihydrolipoyl dehydrogenase: lpdA; glycine cleavage system T protein (aminomethyltransferase): gcvT; glycine cleavage system H protein: gcvH (U0355_04650).

Serine biosynthesis, glycerate-3P => serine (module M00020, partly present)
1. 3-Phospho-D-glycerate => 3-Phosphonooxypyruvate. 3-Phospho-D-glycerate + NAD+ <=> 3-Phosphonooxypyruvate + NADH + H+ (R01513, EC 1.1.1.95). Catalysed by D-3-phosphoglycerate dehydrogenase / 2-oxoglutarate reductase: serA (U0355_01035).
2. 3-Phosphonooxypyruvate => O-Phospho-L-serine. O-Phospho-L-serine + 2-Oxoglutarate <=> 3-Phosphonooxypyruvate + L-Glutamate (R04173, EC 2.6.1.52). Catalysed by phosphoserine aminotransferase: serC (U0355_01965).
3. O-Phospho-L-serine => L-Serine. Reaction R00582.

Further reactions
* Acetyl-CoA => Malonyl-CoA. ATP + Acetyl-CoA + HCO3- <=> ADP + Orthophosphate + Malonyl-CoA (R00742, EC 6.4.1.2). Catalysed by acetyl-CoA carboxylase carboxyl transferase subunit beta: accD (U0355_05435); acetyl-CoA carboxylase biotin carboxyl carrier protein: accB (U0355_06550).
* Propanoyl-CoA => (S)-Methylmalonyl-CoA. ATP + Propanoyl-CoA + HCO3- <=> ADP + Orthophosphate + (S)-Methylmalonyl-CoA (R01859, EC 6.4.1.3). Catalysed by propionyl-CoA carboxylase beta subunit: U0355_06695.
* Pyruvate => Phosphoenolpyruvate. ATP + Pyruvate + Orthophosphate <=> AMP + Phosphoenolpyruvate + Diphosphate (R00206, EC 2.7.9.1). Catalysed by pyruvate, orthophosphate dikinase: ppdK (U0355_10385).
* Glycine => L-Serine. 5,10-Methylenetetrahydrofolate + Glycine + H2O <=> Tetrahydrofolate + L-Serine (R00945, EC 2.1.2.1). Catalysed by glycine hydroxymethyltransferase: glyA (U0355_03095).
* Acetyl phosphate <=> Acetyl-CoA. Acetyl-CoA + Orthophosphate <=> CoA + Acetyl phosphate (R00230, EC 2.3.1.8). Catalysed by phosphate acetyltransferase: pta (U0355_02935).
* 10-Formyltetrahydrofolate => 5,10-Methenyltetrahydrofolate. 5,10-Methenyltetrahydrofolate + H2O <=> 10-Formyltetrahydrofolate + H+ (R01655, EC 3.5.4.9). Catalysed by methylenetetrahydrofolate dehydrogenase (NADP+) / methenyltetrahydrofolate cyclohydrolase: folD (U0355_06570).
* 5,10-Methenyltetrahydrofolate => 5,10-Methylenetetrahydrofolate. 5,10-Methylenetetrahydrofolate + NADP+ <=> 5,10-Methenyltetrahydrofolate + NADPH (R01220, EC 1.5.1.5). Catalysed by methylenetetrahydrofolate dehydrogenase (NADP+) / methenyltetrahydrofolate cyclohydrolase: folD.
* (Z)-But-2-ene-1,2,3-tricarboxylate <=> (2S,3R)-3-Hydroxybutane-1,2,3-tricarboxylate. (2S,3R)-3-Hydroxybutane-1,2,3-tricarboxylate <=> (Z)-But-2-ene-1,2,3-tricarboxylate + H2O (R04425, EC 4.2.1.99). Catalysed by aconitate hydratase A / 2-methylisocitrate dehydratase: acnA.
* Isocitrate => Glyoxylate. Isocitrate <=> Succinate + Glyoxylate (R00479, EC 4.1.3.1). Catalysed by isocitrate/methylisocitrate lyase: aceA (U0355_08590).
* Pyruvate => Acetyl-CoA. Pyruvate + CoA + NAD+ <=> Acetyl-CoA + CO2 + NADH + H+ (R00209, EC 1.2.1.104). Catalysed by pyruvate dehydrogenase E1 component subunit alpha: pdhA (U0355_08305); pyruvate dehydrogenase E1 component subunit beta: U0355_08300; dihydrolipoyl dehydrogenase: lpdA.
* 2-Oxoglutarate => Succinyl-CoA. 2-Oxoglutarate + CoA + NAD+ <=> Succinyl-CoA + CO2 + NADH + H+ (R08549, EC 1.2.1.105). Catalysed by dihydrolipoyl dehydrogenase: lpdA; 2-oxoglutarate dehydrogenase E2 component (dihydrolipoamide succinyltransferase): odhB.
* L-Serine => Ammonia + Pyruvate. L-Serine <=> Pyruvate + Ammonia (R00220, EC 4.3.1.17). Catalysed by L-serine dehydratase: sdaAB (U0355_07850).

Modules complete in this genome
* Cysteine biosynthesis, serine => cysteine (M00021)
* Glycolysis, core module involving three-carbon compounds (M00002)
* Glycolysis (Embden-Meyerhof pathway), glucose => pyruvate (M00001)
* Pentose phosphate pathway, non-oxidative phase, fructose-6P => ribose-5P (M00007)
* Phosphate acetyltransferase-acetate kinase pathway, acetyl-CoA => acetate (M00579)
* CAM (Crassulacean acid metabolism), dark (M00168)
